One subsystem of NP_bin_49_pep (JianfengLiu1/Biohydrogen_GEMs_iMeta), a genome-scale metabolic model of an organism or community that the file does not name: 5 reactions and 5 genes.
The model file names no subsystems; reactions are grouped by the subsystem or pathway that their identifiers have in BiGG, VMH, KEGG or MetaCyc, so a group may be only a fragment of its pathway.

1. Sodium transport out via ABC system, EC 3.6.3.15, 3.6.3.7
   ATP [cytosol] + H2O [cytosol] + Sodium [cytosol] -> ADP [cytosol] + H+ [cytosol] + Sodium [extracellular space] + Phosphate [cytosol]
   Genes: NP_bin_49_GM000738

2. Oxaloacetate decarboxylase, EC 1.1.1.38, 1.1.1.40, 4.1.1.3
   H+ + Oxaloacetate -> CO2 + Pyruvate  (cytosol)
   Genes: NP_bin_49_GM000106

3. Phosphotransacetylase, EC 2.3.1.8
   Acetyl-CoA + Phosphate <-> Acetyl phosphate + Coenzyme A  (cytosol)
   Genes: NP_bin_49_GM001218 or NP_bin_49_GM001260

4. GLYCS_I
   Reduced glutathione + Methylglyoxal -> (R)-S-Lactoylglutathione  (cytosol)
   Genes: NP_bin_49_GM000151

5. GLYCS_II
   H2O + (R)-S-Lactoylglutathione -> Reduced glutathione + H+ + L-Lactate  (cytosol)

Genes: NP_bin_49_GM000151, NP_bin_49_GM000738, NP_bin_49_GM000106, NP_bin_49_GM001218, NP_bin_49_GM001260

Subsystem: Pyruvate metabolism